One subsystem of AGORA2 Escherichia coli DEC5B, a genome-scale metabolic model of Escherichia coli DEC5B, version 2.01: 6 reactions and 5 genes.

1. UDP-apiose:apigenin 7-O-beta-D-glucoside 2-O-beta-D-apiofuranosyltransferase
   Apigenin 7-O-beta-D-glucoside + UDP-apiose ⇌ Apigenin 7-O-[beta-D-apiosyl-(1->2)-beta-D-glucoside] + H+ + UDP  (cytosol)
   Genes: ECDEC5B_RS21860

2. ATP:L-arabinose 1-phosphotransferase
   L-arabinose + ATP ⇌ ADP + beta-L-Arabinose 1-phosphate  (cytosol)
   Genes: WP_000144081.1 or ECDEC5B_RS02750

3. a-galactosidase (melibiose), EC 3.2.1.22
   H2O + Melibiose → D-Galactose + D-glucose  (cytosol)
   Genes: ECDEC5B_RS01335
   MetaNetX MNXR93706

4. a-galactosidase (stachyose), EC 3.2.1.22
   H2O + Stachyose ⇌ D-Galactose + Raffinose  (cytosol)
   Genes: ECDEC5B_RS01335
   MetaNetX MNXR35877

5. Raffinose galactohydrolase, EC 3.2.1.22
   H2O + Raffinose → D-Galactose + Sucrose  (cytosol)
   Genes: ECDEC5B_RS01335
   MetaNetX MNXR32322

6. Vicianin hydrolase
   Benzaldehyde cyanohydrin + Vicianose ⇌ H2O + (R)-Vicianin  (cytosol)
   Genes: ECDEC5B_RS03375

Genes: ECDEC5B_RS21860, WP_000144081.1, ECDEC5B_RS02750, ECDEC5B_RS01335, ECDEC5B_RS03375

Subsystem: Plant polysaccharide degradation